Retinol metabolism in [Eubacterium] ventriosum (metagenomic species pangenome msp_0236)
Subsystem of Gut microbiome atlas model msp_0236, a genome-scale metabolic model of [Eubacterium] ventriosum (metagenomic species pangenome msp_0236). It holds 3 reactions.
The model file names no subsystems; reactions are grouped by the subsystem or pathway that their identifiers have in BiGG, VMH, KEGG or MetaCyc, so a group may be only a fragment of its pathway.

reaction | equation | compartment | EC | gene rule | PMID
rxn02078 | H+ + UDPglucuronate + Tretin M => UDP + Retinoyl glucuronide | cytosol | 2.4.1.17 | - | -
phosphatidylcholine:retinol O-acyltransferase | Retinol + Lecithin <=> 3-Lysolecithin + Retinyl ester | cytosol | 2.3.1.135 | - | -
phosphatidylcholine:retinol O-acyltransferase | 11-cis-Retinol + Palmitoylphosphatidylcholine <=> 11-cis-Retinyl palmitate + 3-Lysolecithin | cytosol | 2.3.1.135 | - | -